Pathway: Sulfur relay system - Myroides sp. JBRI-B21084
KEGG pathway mcla04122
Organism: Myroides sp. JBRI-B21084 (Prokaryotes > Bacteria > Bacteroidota > Myroides)
Genes are placed on KEGG's reference pathway by orthology. The organism may not use every step.
Class: Genetic Information Processing > Folding, sorting and degradation

[Genes]
- P3875_08430: cysteine desulfurase family protein [K04487; EC 2.8.1.7]
- mnmA (P3875_08650): tRNA 2-thiouridine(34) synthase MnmA [K00566; EC 2.8.1.13]
